One subsystem of AGORA2 Salmonella enterica subsp enterica serovar Montevideo str 366867, a genome-scale metabolic model of Salmonella enterica subsp enterica serovar Montevideo str 366867, version 2.01: 13 reactions and 24 genes.

1. Alanyl Aminopeptidase (Cys-Gly), EC 3.4.11.1, 3.4.11.2, 3.4.11.23, 3.4.13.-, 3.4.13.18
   L-cysteinylglycine + Water → L-cysteine + Glycine  (cytosol)
   Genes: (SEEM867_RS17140 or WP_001018214.1) or SEEM867_RS15430 or SEEM867_RS12405 or SEEM867_RS01350 or SEEM867_RS12975 or (SEEM867_RS22045 or WP_000133546.1) or (SEEM867_RS15645 or SEEM867_RS12975)

2. Gamma-Glutamylcysteine Synthetase, EC 6.3.2.2
   ATP + L-cysteine + L-glutamate → ADP + gamma-L-Glutamyl-L-cysteine + proton + hydrogenphosphate  (cytosol)
   Genes: SEEM867_RS06455 or WP_001196912.1 or WP_000611821.1

3. Glutathione Synthetase, EC 6.3.2.3
   ATP + gamma-L-Glutamyl-L-cysteine + Glycine → ADP + Reduced glutathione + proton + hydrogenphosphate  (cytosol)
   Genes: SEEM867_RS07850 or WP_000593251.1

4. Glutathione: 15-HPETE oxidoreductase
   15(S)-HPETE(1-) + 2 Reduced glutathione ⇌ Oxidized glutathione + Water + (15S)-15-Hydroxy-5,8,11-cis-13-trans-eicosatetraenoate  (cytosol)
   Genes: WP_001181570.1 or SEEM867_RS10830

5. glutathione disulfide reductase, EC 1.8.1.7
   2 Reduced glutathione + Nicotinamide adenine dinucleotide phosphate ⇌ Oxidized glutathione + proton + Nicotinamide adenine dinucleotide phosphate - reduced  (cytosol)
   Genes: SEEM867_RS04775

6. Glutathione Peroxidase, EC 1.11.1.9
   2 Reduced glutathione + Hydrogen peroxide → Oxidized glutathione + 2 Water  (cytosol)
   Genes: (WP_001181570.1 or SEEM867_RS10830) or (WP_001181570.1 or SEEM867_RS10830)

7. Glutathione:poly(4-glutamyl-cysteinyl)glycine 4-glutamylcysteinyltransferase
   (gamma-Glutamylcysteine)n-glycine + Reduced glutathione ⇌ [Glu(-Cys)]n+1-Gly + Glycine  (cytosol)
   Genes: WP_000805099.1

8. (5-L-Glutamyl)-L-Amino-Acid 5-Glutamyltransferase (Cyclizing), EC 2.3.2.4
   gamma-L-Glutamyl-L-cysteine → 5-oxoprolinate + L-cysteine  (cytosol)
   Genes: WP_001219167.1

9. 5-Oxoproline Amidohydrolase (ATP-Hydrolysing) (Ir), EC 3.5.2.9
   5-oxoprolinate + ATP + 2 Water → ADP + L-glutamate + proton + hydrogenphosphate  (cytosol)
   Genes: WP_000105550.1 or SEEM867_RS07805

10. (5-Glutamyl)-peptide:amino-acid 5-glutamyltransferase, EC 2.3.2.2
   L-3-Cyanoalanine + L-glutamate + proton ⇌ gamma-Glutamyl-beta-cyanoalanine + Water  (cytosol)
   Genes: SEEM867_RS04420

11. (5-Glutamyl)-peptide:amino-acid 5-glutamyltransferase, EC 2.3.2.2
   L-3-Cyanoalanine + L-glutamate + 2 proton → gamma-Glutamyl-3-aminopropiononitrile + Carbon dioxide + Water  (cytosol)
   Genes: SEEM867_RS04420

12. Gamma-glutamyltransferase, EC 2.3.2.2
   L-cysteinylglycine + L-glutamate → Reduced glutathione + Water  (cytosol)
   Genes: SEEM867_RS04420

13. trypanothione:hydroperoxide oxidoreductase
   N1,N8-Bis(glutathionyl)spermidine + Hydroperoxide ⇌ Water + ROH + Trypanothione disulfide  (cytosol)
   Genes: WP_000152317.1 or WP_001068686.1

Genes: SEEM867_RS04420, SEEM867_RS17140, WP_001018214.1, SEEM867_RS15430, SEEM867_RS12405, SEEM867_RS01350, SEEM867_RS12975, SEEM867_RS22045, WP_000133546.1, SEEM867_RS15645, SEEM867_RS06455, WP_001196912.1, WP_000611821.1, WP_001181570.1, SEEM867_RS10830, SEEM867_RS04775, SEEM867_RS07850, WP_000593251.1, WP_000105550.1, SEEM867_RS07805, WP_000805099.1, WP_000152317.1, WP_001068686.1, WP_001219167.1

Subsystem: Glutathione metabolism